A KEGG organism pathway
Organism: Prochlorococcus marinus MIT 9515 (Prokaryotes > Bacteria > Cyanobacteriota > Prochlorococcus)
Derived from the reference map by orthology, which does not show that the pathway is active here.

[Reaction sequence 1 (genes listed for only part of it)]
Step 1: GTP => 2,5-Diamino-6-(5-phospho-D-ribosylamino)pyrimidin-4(3H)-one. GTP + 4 H2O <=> Formate + 2,5-Diamino-6-(5-phospho-D-ribosylamino)pyrimidin-4(3H)-one + 2 Orthophosphate (R00425, EC 3.5.4.25). Catalysed by 3,4-dihydroxy 2-butanone 4-phosphate synthase / GTP cyclohydrolase II: ribB (P9515_09751).
Step 2: 2,5-Diamino-6-(5-phospho-D-ribosylamino)pyrimidin-4(3H)-one => 5-Amino-6-(5'-phosphoribosylamino)uracil. 2,5-Diamino-6-(5-phospho-D-ribosylamino)pyrimidin-4(3H)-one + H2O <=> 5-Amino-6-(5'-phosphoribosylamino)uracil + Ammonia (R03459, EC 3.5.4.26). Catalysed by diaminohydroxyphosphoribosylaminopyrimidine deaminase / 5-amino-6-(5-phosphoribosylamino)uracil reductase: P9515_14261.
Step 3: 5-Amino-6-(5'-phosphoribosylamino)uracil => 5-Amino-6-(5'-phospho-D-ribitylamino)uracil. 5-Amino-6-(5'-phospho-D-ribitylamino)uracil + NADP+ <=> 5-Amino-6-(5'-phosphoribosylamino)uracil + NADPH + H+ (R03458, EC 1.1.1.193). Catalysed by diaminohydroxyphosphoribosylaminopyrimidine deaminase / 5-amino-6-(5-phosphoribosylamino)uracil reductase: P9515_14261.
Step 4: 5-Amino-6-(5'-phospho-D-ribitylamino)uracil => 5-Amino-6-(1-D-ribitylamino)uracil. Reaction R07280. No gene is listed for this step.
Step 5: New starting compound: D-Ribulose 5-phosphate => L-3,4-Dihydroxybutan-2-one 4-phosphate. D-Ribulose 5-phosphate <=> L-3,4-Dihydroxybutan-2-one 4-phosphate + Formate (R07281, EC 4.1.99.12). Catalysed by 3,4-dihydroxy 2-butanone 4-phosphate synthase / GTP cyclohydrolase II: ribB.
Step 6: 5-Amino-6-(1-D-ribitylamino)uracil + L-3,4-Dihydroxybutan-2-one 4-phosphate => 6,7-Dimethyl-8-(D-ribityl)lumazine. 5-Amino-6-(1-D-ribitylamino)uracil + L-3,4-Dihydroxybutan-2-one 4-phosphate <=> 6,7-Dimethyl-8-(D-ribityl)lumazine + 2 H2O + Orthophosphate (R04457, EC 2.5.1.78). Catalysed by 6,7-dimethyl-8-ribityllumazine synthase: ribH (P9515_18331).
Step 7: 6,7-Dimethyl-8-(D-ribityl)lumazine => Riboflavin. 2 6,7-Dimethyl-8-(D-ribityl)lumazine <=> Riboflavin + 5-Amino-6-(1-D-ribitylamino)uracil (R00066, EC 2.5.1.9). Catalysed by riboflavin synthase: ribE (P9515_05041).
Step 8: Riboflavin => FMN. ATP + Riboflavin <=> ADP + FMN (R00549, EC 2.7.1.26). Catalysed by riboflavin kinase / FMN adenylyltransferase: ribF (P9515_14341).
Step 9: FMN => FAD. ATP + FMN <=> Diphosphate + FAD (R00161, EC 2.7.7.2). Catalysed by riboflavin kinase / FMN adenylyltransferase: ribF.

[Further reactions]
* Dimethylallyl diphosphate => Dimethylallyl phosphate. Dimethylallyl diphosphate + H2O <=> Dimethylallyl phosphate + Orthophosphate (R12896, EC 3.6.1.-). Catalysed by ADP-ribose diphosphatase: P9515_03191.

The pathway described above: Riboflavin metabolism - Prochlorococcus marinus MIT 9515
KEGG pathway pmc00740
Class: Metabolism > Metabolism of cofactors and vitamins
